One subsystem of Xfm1158 (MetExplore/met4j), a genome-scale metabolic model of an organism or community that the file does not name: 26 reactions and 19 genes.

1. Succinylornithine transaminase, EC 2.6.1.81
   N2-Succinyl-L-ornithine + 2_Oxoglutarate ⇌ L_Glutamate + N2-Succinyl-L-glutamate 5-semialdehyde  (cytosol)
   Genes: XFCFBP8418_003360

2. acetylornithine_transaminase, EC 2.6.1.11
   N2 Acetyl L ornithine + 2_Oxoglutarate ⇌ L_Glutamate + N Acetyl L glutamate 5 semialdehyde  (cytosol)
   Genes: XFCFBP8418_003360

3. N acetylornithine deacetylase
   H2O + N Acetyl L glutamate 5 semialdehyde → L Glutamate 5 semialdehyde + Acetate  (cytosol)
   Genes: XFCFBP8418_025270

4. N acetyl g glutamyl phosphate reductase, EC 1.2.1.38
   Nicotinamide adenine dinucleotide phosphate + Phosphate + N Acetyl L glutamate 5 semialdehyde ⇌ proton + N Acetyl L glutamyl 5 phosphate + Nicotinamide adenine dinucleotide phosphate reduced  (cytosol)
   Genes: XFCFBP8418_025250

5. glutamate 5 kinase, EC 2.7.2.11
   L_Glutamate + ATP → L Glutamate 5 phosphate + ADP  (cytosol)
   Genes: XFCFBP8418_025230

6. glutamate 5 semialdehyde dehydrogenase, EC 1.2.1.41
   L Glutamate 5 phosphate + proton + Nicotinamide adenine dinucleotide phosphate reduced → Nicotinamide adenine dinucleotide phosphate + Phosphate + L Glutamate 5 semialdehyde  (cytosol)
   Genes: XFCFBP8418_025220

7. Adenosylmethionine_decarboxylase, EC 4.1.1.50
   S Adenosyl L methionine + proton → S_Adenosylmethioninamine + Carbon dioxide  (cytosol)
   Genes: XFCFBP8418_002270

8. spermidine_synthase, EC 2.5.1.16
   S_Adenosylmethioninamine + Putrescine → 5_Methylthioadenosine + proton + Spermidine  (cytosol)
   Genes: XFCFBP8418_015370

9. Aminopropylcadaverine synthase, EC 2.5.1.16
   S_Adenosylmethioninamine + 1 5 Diaminopentane → 5_Methylthioadenosine + proton + N-3-aminopropyl-1,5-diaminopentane  (cytosol)
   Genes: XFCFBP8418_015370

10. nitrilase, EC 3.5.5.7
   2 H2O + Benzonitrile → Benzoate + Ammonium  (cytosol)
   Genes: XFCFBP8418_004900

11. carbamoyl phosphate synthase glutamine hydrolysing, EC 6.3.5.5
   H2O + L_Glutamine + Bicarbonate + 2 ATP → L_Glutamate + 2 proton + Phosphate + 2 ADP + Carbamoyl_phosphate  (cytosol)
   Genes: XFCFBP8418_023970 and XFCFBP8418_023960

12. ornithine_carbamoyltransferase, EC 2.1.3.3
   Ornithine + Carbamoyl_phosphate ⇌ proton + Phosphate + L_Citrulline  (cytosol)
   Genes: XFCFBP8418_025290

13. argininosuccinate synthase reversible, EC 6.3.4.5
   L_Aspartate + L_Citrulline + ATP → AMP + Diphosphate + N omega L Arginino succinate + proton  (cytosol)
   Genes: XFCFBP8418_025280

14. argininosuccinate_lyase, EC 4.3.2.1
   N omega L Arginino succinate ⇌ Fumarate + L_Arginine  (cytosol)
   Genes: XFCFBP8418_025240

15. arginine_decarboxylase, EC 4.1.1.19
   L_Arginine + proton → Agmatine + Carbon dioxide  (cytosol)
   Genes: XFCFBP8418_015380

16. Agmatine deiminase, EC 3.5.3.12
   H2O + Agmatine → N-Carbamoylputrescine + Ammonium  (cytosol)
   Genes: XFCFBP8418_004890

17. arginase, EC 3.5.3.1
   L_Arginine + H2O → Ornithine + Urea  (cytosol)
   Genes: No_Assignment

18. urease, EC 3.5.1.5
   Urea + H2O + 2 proton → 2 Ammonium + Carbon dioxide  (cytosol)
   Genes: No_Assignment

19. Arginine decarboxylase, EC 4.1.1.19
   proton + L_Arginine → Agmatine + Carbon dioxide  (periplasm)
   Genes: XFCFBP8418_015380

20. acetylornithine_deacetylase, EC 3.5.1.16
   H2O + N2 Acetyl L ornithine → Ornithine + Acetate  (cytosol)
   Genes: XFCFBP8418_025270

21. Aminopeptidase (pro-gly), EC 3.4.11.2
   H2O + L-Prolinylglycine → Glycine + L_Proline  (cytosol)
   Genes: XFCFBP8418_015310

22. Proline_dehydrogenase, EC 1.5.99.8
   Flavin adenine dinucleotide oxidized + L_Proline → Flavin adenine dinucleotide reduced + proton + 1 Pyrroline 5 carboxylate  (cytosol)
   Genes: No_Assignment

23. 1 pyrroline 5 carboxylate dehydrogenase, EC 1.5.1.12
   2 H2O + Nicotinamide adenine dinucleotide + 1 Pyrroline 5 carboxylate → L_Glutamate + Nicotinamide adenine dinucleotide reduced + proton  (cytosol)
   Genes: No_Assignment

24. pyrroline 5 carboxylate reductase, EC 1.5.1.2
   2 proton + Nicotinamide adenine dinucleotide phosphate reduced + 1 Pyrroline 5 carboxylate → Nicotinamide adenine dinucleotide phosphate + L_Proline  (cytosol)
   Genes: XFCFBP8418_013370

25. 1 pyrroline 5 carboxylate dehydrogenase, EC 1.5.1.12
   Nicotinamide adenine dinucleotide phosphate + 2 H2O + 1 Pyrroline 5 carboxylate → L_Glutamate + proton + Nicotinamide adenine dinucleotide phosphate reduced  (cytosol)
   Genes: No_Assignment

26. acetylglutamate_kinase, EC 2.7.2.8
   ATP + N Acetyl L glutamate → N Acetyl L glutamyl 5 phosphate + ADP  (cytosol)
   Genes: XFCFBP8418_025260

Subsystem: Arginine and Proline Metabolism